L-tryptophan degradation I (via anthranilate) in an organism or community that the file does not name
Subsystem of Andres (Talon-Jost/SynCom), a genome-scale metabolic model of an organism or community that the file does not name. It holds 12 reactions and 3 genes.

- O2 + L-Tryptophan → N-Formylkynurenine in the cytosol. L-tryptophan:oxygen 2,3-oxidoreductase (decyclizing) (EC 1.13.11.11, 1.13.11.52), encoded by gnl_DSMZ_unitig_0_quiver_consensus_844451_845338.
- H2O + N-Formylkynurenine ⇌ H+ + Formate + L-Kynurenine in the cytosol. N-Formyl-L-kynurenine amidohydrolase (EC 3.5.1.9), encoded by gnl_DSMZ_unitig_0_quiver_consensus_843775_844401.
- H2O + Formylanthranilate ⇌ H+ + Formate + Anthranilate in the cytosol. N-Formylanthranilate amidohydrolase (EC 3.5.1.9), encoded by gnl_DSMZ_unitig_0_quiver_consensus_843775_844401.
- H2O + 5-Hydroxy-N-formylkynurenine ⇌ H+ + Formate + 5-Hydroxykynurenine in the cytosol. Aryl-formylamine amidohydrolase (EC 3.5.1.9), encoded by gnl_DSMZ_unitig_0_quiver_consensus_843775_844401.
- H2O + L-Kynurenine → H+ + L-Alanine + Anthranilate in the cytosol. L-Kynurenine hydrolase (EC 3.7.1.3), encoded by gnl_DSMZ_unitig_0_quiver_consensus_4352625_4351483.
- H2O + N-Formylkynurenine → H+ + L-Alanine + Formylanthranilate in the cytosol. Formylkynurenine hydrolase (EC 3.7.1.3), encoded by gnl_DSMZ_unitig_0_quiver_consensus_4352625_4351483.
- H2O + 3-Hydroxy-L-kynurenine → H+ + L-Alanine + 3-Hydroxyanthranilate in the cytosol. 3-Hydroxy-L-kynurenine hydrolase (EC 3.7.1.3), encoded by gnl_DSMZ_unitig_0_quiver_consensus_4352625_4351483.
- O2 + 5-Hydroxy-L-tryptophan → 5-Hydroxy-N-formylkynurenine in the cytosol. 5-hydroxy-L-tryptophan:oxygen 2,3-dioxygenase (indole-decyclizing) (EC 1.13.11.11, 1.13.11.52), encoded by gnl_DSMZ_unitig_0_quiver_consensus_844451_845338.
- O2 + Serotonin → Formyl-5-hydroxykynurenamine in the cytosol. 5-hydroxytryptamine:oxygen 2,3-dioxygenase (indole-decyclizing) (EC 1.13.11.11, 1.13.11.52), encoded by gnl_DSMZ_unitig_0_quiver_consensus_844451_845338.
- O2 + Melatonin → Formyl-N-acetyl-5-methoxykynurenamine in the cytosol. melatonin:oxygen 2,3-dioxygenase (indole-decyclizing) (EC 1.13.11.11, 1.13.11.52), encoded by gnl_DSMZ_unitig_0_quiver_consensus_844451_845338.
- O2 + D-Tryptophan → N-Formyl-D-kynurenine in the cytosol. D-tryptophan:oxygen 2,3-oxidoreductase (decyclizing) (EC 1.13.11.11, 1.13.11.52), encoded by gnl_DSMZ_unitig_0_quiver_consensus_844451_845338.
- H2O + 3-Hydroxykynurenine → H+ + L-Alanine + 3-Hydroxyanthranilate in the cytosol. Kynureninase (EC 3.7.1.3), encoded by gnl_DSMZ_unitig_0_quiver_consensus_4352625_4351483.

Genes: gnl_DSMZ_unitig_0_quiver_consensus_844451_845338, gnl_DSMZ_unitig_0_quiver_consensus_4352625_4351483, gnl_DSMZ_unitig_0_quiver_consensus_843775_844401